ecoli_k12_genome (kshitijtandon/fisabio-gapseq-workshop): N-acetylneuraminate and N-acetylmannosamine degradation I
Organism: an organism or community that the file does not name
7 reactions and 3 genes.

1. N-Acetylneuraminate pyruvate-lyase (N-acetyl-D-mannosamine-forming), EC 4.1.3.3
   Neu5Ac <=> Pyruvate + N-Acetyl-D-mannosamine  (cytosol)
   Genes: NP_417692.1
   KEGG R01811; MetaNetX MNXR95296

2. N-Acetylneuraminate pyruvate-lyase (N-acetyl-D-mannosamine-forming), EC 4.1.3.3
   5-acetamido-3,5-dideoxy-D-glycero-alpha-D-galacto-non-2-ulopyranosonate <=> Pyruvate + N-Acetyl-D-mannosamine  (cytosol)
   Genes: NP_417692.1

3. N-Acetylneuraminate pyruvate-lyase (N-acetyl-D-mannosamine-forming), EC 4.1.3.3
   5-acetamido-3,5-dideoxy-D-glycero-beta-D-galacto-non-2-ulopyranosonate <=> Pyruvate + N-Acetyl-D-mannosamine  (cytosol)
   Genes: NP_417692.1

4. ATP:N-acyl-D-mannosamine 6-phosphotransferase, EC 2.7.1.60
   ATP + N-Acetyl-D-mannosamine => H+ + ADP + N-Acetylmannosamine 6-phosphate  (cytosol)
   Genes: NP_417689.4
   KEGG R02705; MetaNetX MNXR95805

5. N-Acetyl-D-glucosamine 6-phosphate 2-epimerase, EC 5.1.3.9
   N-Acetyl-D-glucosamine 6-phosphate <=> N-Acetylmannosamine 6-phosphate  (cytosol)
   Genes: NP_417690.1
   KEGG R02087; MetaNetX MNXR95804

6. ATP:N-acyl-D-mannosamine 6-phosphotransferase, EC 2.7.1.60
   ATP + N-Acyl-D-mannosamine <=> ADP + N-Acyl-D-mannosamine 6-phosphate  (cytosol)
   Genes: NP_417689.4
   KEGG R02650; MetaNetX MNXR107642

7. N-Acyl-D-glucosamine 6-phosphate 2-epimerase, EC 5.1.3.9
   N-Acyl-D-mannosamine 6-phosphate <=> N-Acyl-D-glucosamine 6-phosphate  (cytosol)
   Genes: NP_417690.1
   KEGG R02770; MetaNetX MNXR107716